Cardiolipin Biosynthesis CL(16:1(9Z)/18:1(11Z)/18:3(9Z,12Z,15Z)/20:4(8Z,11Z,14Z,17Z)) (SMP0098899, PW099922)

Organism: Drosophila melanogaster
Category: Metabolic

Description
Cardiolipin (CL) is an important component of the inner mitochondrial membrane where it constitutes about 20% of the total lipid composition. It is essential for the optimal function of numerous enzymes that are involved in mitochondrial energy metabolism (Wikipedia). Cardiolipin biosynthesis occurs mainly in the mitochondria, but there also exists an alternative synthesis route for CDP-diacylglycerol that takes place in the endoplasmic reticulum. This second route may supplement this pathway. All membrane-localized enzymes are coloured dark green in the image. First, dihydroxyacetone phosphate (or glycerone phosphate) from glycolysis is used by the cytosolic enzyme glycerol-3-phosphate dehydrogenase [NAD(+)] to synthesize sn-glycerol 3-phosphate. Second, the mitochondrial outer membrane enzyme glycerol-3-phosphate acyltransferase esterifies an acyl-group to the sn-1 position of sn-glycerol 3-phosphate to form 1-acyl-sn-glycerol 3-phosphate (lysophosphatidic acid or LPA). Third, the enzyme 1-acyl-sn-glycerol-3-phosphate acyltransferase converts LPA into phosphatidic acid (PA or 1,2-diacyl-sn-glycerol 3-phosphate) by esterifying an acyl-group to the sn-2 position of the glycerol backbone. PA is then transferred to the inner mitochondrial membrane to continue cardiolipin synthesis. Fourth, magnesium-dependent phosphatidate cytidylyltransferase catalyzes the conversion of PA into CDP-diacylglycerol. Fifth, CDP-diacylglycerol--glycerol-3-phosphate 3-phosphatidyltransferase synthesizes phosphatidylglycerophosphate (PGP). Sixth, phosphatidylglycerophosphatase and protein-tyrosine phosphatase dephosphorylates PGP to form phosphatidylglycerol (PG). Last, cardiolipin synthase catalyzes the synthesis of cardiolipin by transferring a phosphatidyl group from a second CDP-diacylglycerol to PG. It requires a divalent metal cation cofactor.

Reactions and transport
1. NADH + Dihydroxyacetone phosphate + Hydrogen Ion => NAD + Glycerol 3-phosphate; enzyme: Glycerol-3-phosphate dehydrogenase [NAD(+)], cytoplasmic (Gpdh)
2. Palmitoleyl-CoA + Glycerol 3-phosphate => Coenzyme A + LPA(16:1(9Z)/0:0); enzyme: BcDNA.GH07066 (mino)
3. LPA(16:1(9Z)/0:0) + cis-Vaccenoyl-CoA => Coenzyme A + PA(16:1(9Z)/18:1(11Z)); enzyme: 1-acyl-sn-glycerol-3-phosphate acyltransferase (Agpat1)
4. Transport: PA(16:1(9Z)/18:1(11Z)) [Mitochondrial Outer Membrane] => PA(16:1(9Z)/18:1(11Z)) [Mitochondrial Inner Membrane]
5. PA(16:1(9Z)/18:1(11Z)) + Cytidine triphosphate => CDP-DG(16:1(9Z)/18:1(11Z)) + Pyrophosphate; enzyme: Phosphatidate cytidylyltransferase (CdsA-RA); EC 2.7.7.41
6. CDP-DG(16:1(9Z)/18:1(11Z)) + Glycerol 3-phosphate => Cytidine monophosphate + PGP(16:1(9Z)/18:1(11Z)); enzyme: CDP-diacylglycerol--glycerol-3-phosphate 3-phosphatidyltransferase (PL D); EC 2.7.8.5
7. Water + PGP(16:1(9Z)/18:1(11Z)) => PG(16:1(9Z)/18:1(11Z)) + Phosphate; enzyme: Phosphatidylglycerophosphatase and protein-tyrosine phosphatase 1 (PTPMT1)
8. CDP-DG(18:3(9Z,12Z,15Z)/20:4(8Z,11Z,14Z,17Z)) + PG(16:1(9Z)/18:1(11Z)) => Cytidine monophosphate + CL(16:1(9Z)/18:1(11Z)/18:3(9Z,12Z,15Z)/20:4(8Z,11Z,14Z,17Z)); enzyme: Probable cardiolipin synthase (CMP-forming) (CLS)

Linked pathways
Glycolysis via Dihydroxyacetone phosphate

Proteins
Phosphatidate cytidylyltransferase (CdsA-RA, B6IDT4); BcDNA.GH07066 (mino, Q9Y137); 1-acyl-sn-glycerol-3-phosphate acyltransferase (Agpat1, Q9VYJ4); Glycerol-3-phosphate dehydrogenase [NAD(+)], cytoplasmic (Gpdh, Q9VML0); CDP-diacylglycerol--glycerol-3-phosphate 3-phosphatidyltransferase (PL D, Q9VE36); Phosphatidylglycerophosphatase and protein-tyrosine phosphatase 1 (PTPMT1, Q9VCI6); Probable cardiolipin synthase (CMP-forming) (CLS, Q9VBN4)

Metabolites
CDP-DG(16:1(9Z)/18:1(11Z)); CDP-DG(18:3(9Z,12Z,15Z)/20:4(8Z,11Z,14Z,17Z)); CL(16:1(9Z)/18:1(11Z)/18:3(9Z,12Z,15Z)/20:4(8Z,11Z,14Z,17Z)); Coenzyme A; Cytidine monophosphate; Cytidine triphosphate; Dihydroxyacetone phosphate; Glycerol 3-phosphate; Hydrogen Ion; LPA(16:1(9Z)/0:0); NAD; NADH; PA(16:1(9Z)/18:1(11Z)); PG(16:1(9Z)/18:1(11Z)); PGP(16:1(9Z)/18:1(11Z)); Palmitoleyl-CoA; Phosphate; Pyrophosphate; Water; cis-Vaccenoyl-CoA